ecYeastGEM_Std (SysBioChalmers/workshops): Monobactam biosynthesis
Organism: Saccharomyces cerevisiae S288C
3 reactions and 3 genes.

1. aspartate kinase (No1)
   ATP + L-aspartate + 1.2237e-06 prot_P10869 → 4-phospho-L-aspartate + ADP  (cytoplasm)
   Genes: HOM3 [YER052C]

2. aspartate-semialdehyde dehydrogenase (No1)
   4-phospho-L-aspartate + H+ + NADPH + 1.4635e-06 prot_P13663 → L-aspartate 4-semialdehyde + NADP(+) + phosphate  (cytoplasm)
   Genes: HOM2 [YDR158W]

3. sulfate adenylyltransferase (No1)
   ATP + H+ + sulphate + 1.1384e-05 prot_P08536 → 5'-adenylyl sulfate + diphosphate  (cytoplasm)
   Genes: MET3 [YJR010W]

Genes: HOM3, HOM2, MET3